Pathway: Biotin metabolism - Halorubrum sp. 2020YC2
KEGG pathway hazz00780
Organism: Halorubrum sp. 2020YC2 (Prokaryotes > Archaea > Methanobacteriota > Halorubrum)
Projected from a reference pathway through KEGG orthologs, so not all of it need apply to this organism.
Class: Metabolism > Metabolism of cofactors and vitamins

Reactions
3-Ketoglutaryl-[acp] methyl ester => 3-Hydroxyglutaryl-[acp] methyl ester. 3-Ketoglutaryl-[acp] methyl ester + NADPH + H+ <=> 3-Hydroxyglutaryl-[acp] methyl ester + NADP+ (R10116, EC 1.1.1.100). Catalysed by 3-oxoacyl-[acyl-carrier protein] reductase: KI388_06560.
3-Ketopimeloyl-[acp] methyl ester => 3-Hydroxypimeloyl-[acp] methyl ester. 3-Ketopimeloyl-[acp] methyl ester + NADPH + H+ <=> 3-Hydroxypimeloyl-[acp] methyl ester + NADP+ (R10120, EC 1.1.1.100). Catalysed by 3-oxoacyl-[acyl-carrier protein] reductase: KI388_06560.
Biotin => Biotinyl-5'-AMP. ATP + Biotin <=> Diphosphate + Biotinyl-5'-AMP (R01074, EC 6.3.4.15). Catalysed by BirA family transcriptional regulator, biotin operon repressor / biotin---[acetyl-CoA-carboxylase] ligase: KI388_06350.
Biotinyl-5'-AMP => Holo-[carboxylase]. Biotinyl-5'-AMP + Apo-[carboxylase] <=> AMP + Holo-[carboxylase] (R05145, EC 6.3.4.15). Catalysed by BirA family transcriptional regulator, biotin operon repressor / biotin---[acetyl-CoA-carboxylase] ligase: KI388_06350.
